thiazole component of thiamine diphosphate biosynthesis I in an organism or community that the file does not name
Subsystem of bin_003 (David-Lee86/min-com-choc), a genome-scale metabolic model of an organism or community that the file does not name. It holds 6 reactions and 5 genes.

- S-adenosyl-L-methionine + L-tyrosine + NADPH → 2-iminoacetate + 4-methylphenol + 5'-deoxyadenosine + L-methionine + NADP+ + H+ in the cytosol. 2-iminoacetate synthase, no gene assigned.
- 1-deoxy-D-xylulose 5-phosphate + 2-iminoacetate + a thiocarboxylated-[ThiS sulfur-carrier protein] → 2-[(2R,5Z)-2-carboxy-4-methylthiazol-5(2H)-ylidene]ethyl phosphate + 2 H2O + a [ThiS sulfur-carrier protein] in the cytosol. thiazole synthase, no gene assigned.
- a [ThiS sulfur-carrier protein] + ATP + H+ → a carboxy-adenylated-[ThiS sulfur-carrier protein] + diphosphate in the cytosol. ATP:[ThiS] adenylyltransferase, no gene assigned.
- a [ThiI sulfur-carrier protein]-S-sulfanyl-L-cysteine + a carboxy-adenylated-[ThiS sulfur-carrier protein] + 2 a reduced ferredoxin [iron-sulfur] cluster → a thiocarboxylated-[ThiS sulfur-carrier protein] + a [ThiI sulfur-carrier protein]-L-cysteine + AMP + 2 an oxidized ferredoxin [iron-sulfur] cluster in the cytosol. RXN-9788, no gene assigned.
- L-cysteine + a [ThiI sulfur-carrier protein]-L-cysteine → L-alanine + a [ThiI sulfur-carrier protein]-S-sulfanyl-L-cysteine in the cytosol. cysteine:[ThiI sulfur-carrier protein]-L-cysteine sulfurtransferase desulfurase, encoded by (bin_003_contig1_101715_102884_+) or (bin_003_contig6_241410_242165_-) or (bin_003_contig12_38105_39328_-) or (bin_003_contig6_240961_241416_-).
- H+ + pyruvate + D-glyceraldehyde 3-phosphate → 1-deoxy-D-xylulose 5-phosphate + CO2 in the cytosol. 1-Deoxy-D-xylulose-5-phosphate pyruvate-lyase (carboxylating), encoded by bin_003_contig10_346302_348167_+.